fatty acid beta-oxidation (peroxisome, yeast) in Phenylobacterium zucineum
Subsystem of Phenylobacterium-zucineum (paromita98/RECONSTRUCTION-OF-GENOME-SCALE-METABOLIC-MODEL), a genome-scale metabolic model of Phenylobacterium zucineum. It holds 24 reactions and 3 genes.

1. Succinyl-CoA:acetyl-CoA C-acyltransferase, EC 2.3.1.9, 2.3.1.16
   CoA + 3-Oxoadipyl-CoA -> Acetyl-CoA + Succinyl-CoA  (cytosol)
   Genes: NC_011144_1_3651537_3652730 or NC_011144_1_438649_439815

2. acetyl-CoA:propanoyl-CoA 2-C-acetyltransferase, EC 2.3.1.9, 2.3.1.16
   Acetyl-CoA + Propionyl-CoA <-> CoA + 2-Methylacetoacetyl-CoA  (cytosol)
   Genes: NC_011144_1_3651537_3652730 or NC_011144_1_438649_439815

3. butanoyl-CoA:acetyl-CoA C-butanoyltransferase, EC 2.3.1.9, 2.3.1.16
   Acetyl-CoA + Butyryl-CoA <-> CoA + 3-Oxohexanoyl-CoA  (cytosol)
   Genes: NC_011144_1_3651537_3652730 or NC_011144_1_438649_439815

4. Octanoyl-CoA:acetyl-CoA C-acyltransferase, EC 2.3.1.9, 2.3.1.16
   Acetyl-CoA + Octanoyl-CoA <-> CoA + 3-Oxodecanoyl-CoA  (cytosol)
   Genes: NC_011144_1_3651537_3652730 or NC_011144_1_438649_439815

5. myristoyl-CoA:acetylCoA C-myristoyltransferase, EC 2.3.1.9, 2.3.1.16
   Acetyl-CoA + Myristoyl-CoA <-> CoA + 3-Oxopalmitoyl-CoA  (cytosol)
   Genes: NC_011144_1_3651537_3652730 or NC_011144_1_438649_439815

6. Decanoyl-CoA:acetyl-CoA C-acyltransferase, EC 2.3.1.9, 2.3.1.16
   Acetyl-CoA + Decanoyl-CoA <-> CoA + 3-Oxododecanoyl-CoA  (cytosol)
   Genes: NC_011144_1_3651537_3652730 or NC_011144_1_438649_439815

7. Hexanoyl-CoA:acetyl-CoA C-acyltransferase, EC 2.3.1.9, 2.3.1.16
   Acetyl-CoA + Hexanoyl-CoA <-> CoA + 3-Oxooctanoyl-CoA  (cytosol)
   Genes: NC_011144_1_3651537_3652730 or NC_011144_1_438649_439815

8. rxn03796, EC 2.3.1.9, 2.3.1.16
   CoA + Benzoyl acetyl-CoA <-> H+ + Acetyl-CoA + Benzoyl-CoA  (cytosol)
   Genes: NC_011144_1_3651537_3652730 or NC_011144_1_438649_439815

9. Acyl-CoA:acetyl-CoA C-acyltransferase, EC 2.3.1.9, 2.3.1.16
   Acetyl-CoA + Acyl-CoA <-> CoA + 3-Oxoacyl-CoA  (cytosol)
   Genes: NC_011144_1_3651537_3652730 or NC_011144_1_438649_439815

10. Lauroyl-CoA:acetyl-CoA C-acyltransferase, EC 2.3.1.9, 2.3.1.16
   Acetyl-CoA + Lauroyl-CoA <-> CoA + 3-Oxotetradecanoyl-CoA  (cytosol)
   Genes: NC_011144_1_3651537_3652730 or NC_011144_1_438649_439815

11. rxn07681, EC 2.3.1.9, 2.3.1.16
   Acetyl-CoA + OPC6-CoA <-> CoA + 3-Oxo-OPC8-CoA  (cytosol)
   Genes: NC_011144_1_3651537_3652730 or NC_011144_1_438649_439815

12. rxn07685, EC 2.3.1.9, 2.3.1.16
   Acetyl-CoA + OPC4-CoA <-> CoA + 3-Oxo-OPC6-CoA  (cytosol)
   Genes: NC_011144_1_3651537_3652730 or NC_011144_1_438649_439815

13. rxn07689, EC 2.3.1.9, 2.3.1.16
   Acetyl-CoA + (+)-7-Isojasmonic acid CoA <-> CoA + 3-Oxo-OPC4-CoA  (cytosol)
   Genes: NC_011144_1_3651537_3652730 or NC_011144_1_438649_439815

14. rxn07727, EC 2.3.1.9, 2.3.1.16
   Acetyl-CoA + (4Z,7Z,10Z,13Z,16Z,19Z)-Docosahexaenoyl-CoA <-> CoA + (6Z,9Z,12Z,15Z,18Z,21Z)-3-Oxotetracosahexa-6,9,12,15,18,21-enoyl-CoA  (cytosol)
   Genes: NC_011144_1_3651537_3652730 or NC_011144_1_438649_439815

15. rxn07743, EC 2.3.1.9, 2.3.1.16
   Acetyl-CoA + (4Z,7Z,10Z,13Z,16Z)-Docosapentaenoyl-CoA <-> CoA + (6Z,9Z,12Z,15Z,18Z)-3-Oxotetracosapenta-6,9,12,15,18-enoyl-CoA  (cytosol)
   Genes: NC_011144_1_3651537_3652730 or NC_011144_1_438649_439815

16. 7-methyl-3-oxo-6-octenoyl-CoA:acetyl-CoA C-acyltransferase, EC 2.3.1.9, 2.3.1.16
   CoA + 7-Methyl-3-oxo-6-octenoyl-CoA <-> Acetyl-CoA + 5-Methylhex-4-enoyl-CoA  (cytosol)
   Genes: NC_011144_1_3651537_3652730 or NC_011144_1_438649_439815

17. 3-methylcrotonyl-CoA:acetyl-CoA C-acyltransferase, EC 2.3.1.9, 2.3.1.16
   CoA + 5-Methyl-3-oxo-4-hexenoyl-CoA <-> H+ + Acetyl-CoA + Dimethylacryloyl-CoA  (cytosol)
   Genes: NC_011144_1_3651537_3652730 or NC_011144_1_438649_439815

18. acetyl-CoA C-acyltransferase, putative / 3-ketoacyl-CoA thiolase, putative, EC 2.3.1.9, 2.3.1.16
   CoA + 3alpha,7alpha-Dihydroxy-5beta-24-oxocholestanoyl-CoA -> Propionyl-CoA + Chenodeoxyglycocholoyl-CoA  (cytosol)
   Genes: NC_011144_1_3651537_3652730 or NC_011144_1_438649_439815

19. 3-ketoacyl-CoA thiolase, EC 2.3.1.9, 2.3.1.16
   CoA + 3-Oxostearoyl-CoA -> H+ + Acetyl-CoA + Palmitoyl-CoA  (cytosol)
   Genes: NC_011144_1_3651537_3652730 or NC_011144_1_438649_439815

20. acyl-CoA oxidase (hexadecanoyl-CoA), peroxisomal, EC 1.3.3.6
   O2 + Palmitoyl-CoA -> H2O2 + (2E)-Hexadecenoyl-CoA  (cytosol)
   Genes: NC_011144_1_287125_285953

21. acyl-CoA oxidase (octadecanoyl-CoA), peroxisomal, EC 1.3.3.6
   H+ + O2 + strcoa -> H2O2 + (2E)-Octadecenoyl-CoA  (cytosol)
   Genes: NC_011144_1_287125_285953

22. acyl-CoA oxidase, EC 1.3.3.6
   O2 + Myristoyl-CoA -> H2O2 + (2E)-Tetradecenoyl-CoA  (cytosol)
   Genes: NC_011144_1_287125_285953

23. acyl-CoA oxidase (dodecanoyl-CoA), peroxisomal, EC 1.3.3.6
   O2 + Lauroyl-CoA -> H2O2 + (2E)-Dodecenoyl-CoA  (cytosol)
   Genes: NC_011144_1_287125_285953

24. acyl-CoA oxidase (decanoyl-CoA), peroxisomal, EC 1.3.3.6
   O2 + Decanoyl-CoA -> H2O2 + (2E)-Decenoyl-CoA  (cytosol)
   Genes: NC_011144_1_287125_285953